# Tyrosine metabolism - Achromobacter sp. ES-001
KEGG pathway acha00350
Organism: Achromobacter sp. ES-001 (Prokaryotes > Bacteria > Betaproteobacteria > Achromobacter)
Projected from a reference pathway through KEGG orthologs, so not all of it need apply to this organism.
Class: Metabolism > Amino acid metabolism

## Tyrosine degradation, tyrosine => homogentisate (module M00044, complete in this genome)
1. L-Tyrosine <=> 3-(4-Hydroxyphenyl)pyruvate. L-Tyrosine + 2-Oxoglutarate <=> 3-(4-Hydroxyphenyl)pyruvate + L-Glutamate (R00734, EC 2.6.1.1, 2.6.1.57, 2.6.1.9). Catalysed by aspartate aminotransferase: KYT87_02545, KYT87_12785, KYT87_14905, KYT87_15160; histidinol-phosphate aminotransferase: hisC (KYT87_00895), hisC (KYT87_07320), hisC (KYT87_09145); aromatic-amino-acid transaminase: KYT87_16800.
2. 3-(4-Hydroxyphenyl)pyruvate => Homogentisate. 3-(4-Hydroxyphenyl)pyruvate + Oxygen <=> Homogentisate + CO2 (R02521, EC 1.13.11.27). Catalysed by 4-hydroxyphenylpyruvate dioxygenase: hppD (KYT87_03300).
3. Homogentisate => 4-Maleylacetoacetate. Homogentisate + Oxygen <=> 4-Maleylacetoacetate (R02519, EC 1.13.11.5). Catalysed by homogentisate 1,2-dioxygenase: hmgA (KYT87_25175).
4. 4-Maleylacetoacetate <=> 4-Fumarylacetoacetate (R03181, EC 5.2.1.2). Catalysed by maleylacetoacetate isomerase: maiA (KYT87_07590), maiA (KYT87_26605).
5. 4-Fumarylacetoacetate => Acetoacetate + Fumarate. Acetoacetate + Fumarate <=> 4-Fumarylacetoacetate + H2O (R01364, EC 3.7.1.2). Catalysed by fumarylacetoacetase: fahA (KYT87_25180).

## Homoprotocatechuate degradation, homoprotocatechuate => 2-oxohept-3-enedioate (module M00533, partly present)
1. 3,4-Dihydroxyphenylacetate <=> 2-Hydroxy-5-carboxymethylmuconate semialdehyde. 3,4-Dihydroxyphenylacetate + Oxygen <=> 2-Hydroxy-5-carboxymethylmuconate semialdehyde (R03303, EC 1.13.11.15). Catalysed by 3,4-dihydroxyphenylacetate 2,3-dioxygenase: hpaD (KYT87_17395).
2. 2-Hydroxy-5-carboxymethylmuconate semialdehyde <=> 5-Carboxymethyl-2-hydroxymuconate. 2-Hydroxy-5-carboxymethylmuconate semialdehyde + NAD+ + H2O <=> 5-Carboxymethyl-2-hydroxymuconate + NADH + H+ (R04418, EC 1.2.1.60). Catalysed by 5-carboxymethyl-2-hydroxymuconic-semialdehyde dehydrogenase: hpaE (KYT87_17400).
3. 5-Carboxymethyl-2-hydroxymuconate => 5-Carboxy-2-oxohept-3-enedioate. Reaction R04379. No gene is listed for this step.
4. 5-Carboxy-2-oxohept-3-enedioate => 2-Hydroxyhepta-2,4-dienedioate. 5-Carboxy-2-oxohept-3-enedioate <=> 2-Hydroxyhepta-2,4-dienedioate + CO2 (R04380, EC 4.1.1.68). Catalysed by 5-oxopent-3-ene-1,2,5-tricarboxylate decarboxylase / 2-hydroxyhepta-2,4-diene-1,7-dioate isomerase: KYT87_17405, KYT87_17410.
5. 2-Hydroxyhepta-2,4-dienedioate <=> 2-Oxohept-3-enedioate. 2-Oxohept-3-enedioate <=> 2-Hydroxyhepta-2,4-dienedioate (R04134, EC 5.3.3.-). Catalysed by 5-oxopent-3-ene-1,2,5-tricarboxylate decarboxylase / 2-hydroxyhepta-2,4-diene-1,7-dioate isomerase: KYT87_17405, KYT87_17410.

## Further reactions
3,4-Dihydroxyphenylacetaldehyde => 3,4-Dihydroxyphenylacetate. 3,4-Dihydroxyphenylacetaldehyde + NAD+ + H2O <=> 3,4-Dihydroxyphenylacetate + NADH + H+ (R03300, EC 1.2.1.39). Catalysed by phenylacetaldehyde dehydrogenase: KYT87_08855.
4-Hydroxyphenylacetaldehyde <=> 4-Hydroxyphenylacetate. 4-Hydroxyphenylacetaldehyde + NAD+ + H2O <=> 4-Hydroxyphenylacetate + NADH + H+ (R02695, EC 1.2.1.39). Catalysed by phenylacetaldehyde dehydrogenase: KYT87_08855.
2,5-Dihydroxybenzoate => Maleylpyruvate. 2,5-Dihydroxybenzoate + Oxygen <=> Maleylpyruvate (R02656, EC 1.13.11.4). Catalysed by gentisate 1,2-dioxygenase: KYT87_01965, gtdA (KYT87_26595).
3-Fumarylpyruvate => Pyruvate + Fumarate. 3-Fumarylpyruvate + H2O <=> Fumarate + Pyruvate (R01085, EC 3.7.1.20). Catalysed by fumarylpyruvate hydrolase: KYT87_08090, KYT87_26600.
2-Hydroxyhepta-2,4-dienedioate => 2,4-Dihydroxyhept-2-enedioate. 2-Hydroxyhepta-2,4-dienedioate + H2O <=> 2,4-Dihydroxyhept-2-enedioate (R06897, EC 4.2.1.-). Catalysed by 2-oxo-hept-3-ene-1,7-dioate hydratase: hpaH (KYT87_11970), hpaH (KYT87_14425), hpaH (KYT87_17415).
2,4-Dihydroxyhept-2-enedioate => Succinate semialdehyde. Succinate semialdehyde + Pyruvate <=> 2,4-Dihydroxyhept-2-enedioate (R01647, EC 4.1.2.52). Catalysed by 4-hydroxy-2-oxoheptanedioate aldolase: KYT87_11965, hpaI (KYT87_17420).
Succinate semialdehyde => Succinate. Succinate semialdehyde + NAD+ + H2O <=> Succinate + NADH + H+ (R00713, EC 1.2.1.16). Catalysed by succinate-semialdehyde dehydrogenase / glutarate-semialdehyde dehydrogenase: KYT87_00420, KYT87_18810, KYT87_29245.
Succinate semialdehyde => Succinate. Succinate semialdehyde + NADP+ + H2O <=> Succinate + NADPH + H+ (R00714, EC 1.2.1.16, 1.2.1.79). Catalysed by succinate-semialdehyde dehydrogenase / glutarate-semialdehyde dehydrogenase: KYT87_00420, KYT87_18810, KYT87_29245.
2-Oxohept-3-enedioate => 2,4-Dihydroxyhept-2-enedioate. 2-Oxohept-3-enedioate + H2O <=> 2,4-Dihydroxyhept-2-enedioate (R04132, EC 4.2.1.-). Catalysed by 2-oxo-hept-3-ene-1,7-dioate hydratase: hpaH.
3,4-Dihydroxyphenylethyleneglycol <=> 3,4-Dihydroxymandelaldehyde. 3,4-Dihydroxyphenylethyleneglycol + NAD+ <=> 3,4-Dihydroxymandelaldehyde + NADH + H+ (R04880, EC 1.1.1.1). Catalysed by S-(hydroxymethyl)glutathione dehydrogenase / alcohol dehydrogenase: KYT87_01380; alcohol dehydrogenase, propanol-preferring: KYT87_13865, adhP (KYT87_22435).

## Modules complete in this genome
Tyrosine degradation, tyrosine => homogentisate (M00044)
